One subsystem of 1324352.13 (emmamglass/ProbioticsAndWomensHealth), a genome-scale metabolic model of Chryseobacterium gallinarum: 16 reactions and 22 genes.
The model file names no subsystems; reactions are grouped by the subsystem or pathway that their identifiers have in BiGG, VMH, KEGG or MetaCyc, so a group may be only a fragment of its pathway.
Identifiers like cgn:OK18_20455 are KEGG genes, often of other species, which seem to stand in for this genome's matching genes.

reaction | equation | compartment | EC | gene rule | PMID
Imidazole acetaldehyde:NAD+ oxidoreductase | Imidazole acetaldehyde + H2O + NAD <=> 4-Imidazoleacetate + NADH + 2 H+ | cytosol | 1.2.1.3 | cgn:OK18_20455 or cgn:OK18_17400 or cgn:OK18_17940 or cgn:OK18_18765 or sld:T261_0279 | -
4-imidazolone-5-propanoate amidohydrolase | 4-Imidazolone-5-propanoate + H2O => N-Formimino-L-glutamate | cytosol | 3.5.2.7 | tac:Ta0238 or cgn:OK18_05190 | -
4,5-Dihydro-4-oxo-5-imidazolepropanoate hydro-lyase | 4-Imidazolone-5-propanoate <=> H2O + Urocanate | cytosol | 4.2.1.49 | cgn:OK18_20145 | -
Phosphoribosyladenosine Triphosphate:Pyrophosphate Phosphoribosyltransferase | ATP + PRPP => PPi + H+ + Phosphoribosyl-ATP | cytosol | 2.4.2.17 | cgn:OK18_17765 | -
Phosphoribosyl-Atp Pyrophosphatase | Phosphoribosyl-ATP + H2O => Phosphoribosyl-AMP + PPi + 2 H+ | cytosol | 3.6.1.31 | cgn:OK18_17730 | -
1-(5-phospho-D-ribosyl)-AMP 1,6-hydrolase | H2O + Phosphoribosyl-AMP <=> phosphoribosylformiminoaicar-phosphate | cytosol | 3.5.4.19 | cgn:OK18_17730 | -
1-(5-Phosphoribosyl)-5-[(5-Phosphoribosylamino)Methylideneamino]Imidazole-4-Carboxamide Ketol-Isomerase | phosphoribosylformiminoaicar-phosphate <=> phosphoribulosylformimino-AICAR-phosphate | cytosol | 5.3.1.16 | cgn:OK18_17740 | -
GLUTAMIDOTRANS-RXN | phosphoribulosylformimino-AICAR-phosphate + L-Glutamine => L-Glutamate + H+ + D-erythro-imidazol-glycerol-phosphate + AICAR | cytosol | 2.4.2.-, 4.1.3.-, 4.3.2.10 | cgn:OK18_17745 or cgn:OK18_17735 | -
N-Formimino-L-glutamate formiminohydrolase | Formamide + L-Glutamate => N-Formimino-L-glutamate + H2O | cytosol | 3.5.3.8 | alti:ALE3EI_0479 or cgn:OK18_05180 | -
5-Amino-2-oxopentanoate:2-oxoglutarate aminotransferase | L-Glutamate + imidazole acetol-phosphate <=> 2-Oxoglutarate + L-histidinol-phosphate | cytosol | 2.6.1.9 | cgn:OK18_17755 | -
HISTIDPHOS-RXN | L-histidinol-phosphate + H2O => L-Histidinol + Phosphate | cytosol | 3.1.3.15 | cgn:OK18_17750 | -
Histidinol dehydrogenase | NAD + L-Histidinol <=> NADH + H+ + L-Histidinal | cytosol | 1.1.1.23 | cgn:OK18_17760 | -
Histidinal dehydrogenase | L-Histidinal + H2O + NAD <=> NADH + 2 H+ + L-Histidine | cytosol | 1.1.1.23 | cgn:OK18_17760 | -
L-Histidine Carboxy-Lyase (Histamine-Forming) | L-Histidine + H+ => Histamine + CO2 | cytosol | 4.1.1.22, 4.1.1.28 | cgn:OK18_08355 or cgn:OK18_03110 | -
L-Histidine Ammonia-Lyase (Urocanate-Forming) | L-Histidine => Urocanate + NH3 | cytosol | 4.3.1.3 | cgn:OK18_06285 or cgn:OK18_11150 | -
D-erythro-1-(Imidazol-4-yl)glycerol 3-phosphate hydro-lyase | D-erythro-imidazol-glycerol-phosphate => imidazole acetol-phosphate + H2O | cytosol | 4.2.1.19 | cgn:OK18_17750 | -

Subsystem: Histidine metabolism